glycolysis I (from glucose 6-phosphate) in Pseudomonas putida KT2440
Subsystem of RA7 (SystemsBioinformatics/pub-data), a genome-scale metabolic model of Pseudomonas putida KT2440. It holds 9 reactions and 12 genes.

- D-glyceraldehyde 3-phosphate ⇌ glycerone phosphate in the system. triosephosphate isomerase;triose-phosphate isomerase;D-glyceraldehyde-3-phosphate aldose-ketose-isomerase;triose phosphate isomerase (EC 5.3.1.1), encoded by PP_4715.
- 2-phospho-D-glycerate ⇌ 3-phospho-D-glycerate in the system. 2,3-bisphosphoglycerate-independent phosphoglycerate mutase;cofactor-independent phosphoglycerate mutase;2,3-bisphosphoglycerate-dependent phosphoglycerate mutase (EC 5.4.2.12), encoded by PP_5056.
- ATP + 3-phospho-D-glycerate ⇌ ADP + 3-phospho-D-glyceroyl-phosphate in the system. phosphoglycerate kinase;3-phosphoglycerate kinase (EC 2.7.2.3), encoded by PP_4963.
- D-glyceraldehyde 3-phosphate + NAD+ + phosphate ⇌ 3-phospho-D-glyceroyl-phosphate + NADH + H+ in the system. glyceraldehyde-3-phosphate dehydrogenase;glyceraldehyde 3-phosphate dehydrogenase;NAD+-dependent glyceraldehyde-3-phosphate dehydrogenase;NAD-dependent glyceraldehyde-3-phosphate dehydrogenase (EC 1.2.1.12), encoded by PP_1009 or PP_2149.
- D-glucose-6-phosphate ⇌ beta-D-fructofuranose 6-phosphate in the system. phosphoglucose isomerase;glucose-6-phosphate isomerase;Glucose-6-phosphate isomerase;glucose 6-phosphate isomerase;phosphohexose isomerase (EC 5.3.1.9), encoded by PP_1808 or PP_4701.
- 2-phospho-D-glycerate ⇌ phosphoenolpyruvate + H2O in the system. enolase;phosphoglycerate enolase;phosphopyruvate hydratase (EC 4.2.1.11), encoded by PP_1612.
- ADP + phosphoenolpyruvate + H+ → ATP + pyruvate in the system. pyruvate kinase (EC 2.7.1.40), encoded by PP_1362 or PP_4301.
- ATP + pyruvate + H2O → AMP + phosphoenolpyruvate + 2 H+ + phosphate in the system. pyruvate, water dikinase;phosphoenolpyruvate synthetase (EC 2.7.9.2), encoded by PP_2082.
- fructose 1,6-bisphosphate + H2O → beta-D-fructofuranose 6-phosphate + phosphate in the system. fructose 1,6-bisphosphatase;fructose-1,6-bisphosphatase;fructose-1,6-biphosphate phosphatase (EC 3.1.3.11), encoded by PP_5040.

Genes: PP_4963, PP_4715, PP_2082, PP_5056, PP_1808, PP_4701, PP_1612, PP_5040, PP_1362, PP_4301, PP_1009, PP_2149